One subsystem of Path2Models BMID000000140601, a genome-scale metabolic model of Thermodesulfobium narugense DSM 14796: 12 reactions and 7 genes.
The model assigns no subsystems; reactions are grouped by the KEGG pathway of their KEGG reaction, so a group may be only a fragment of its pathway. Arrows are two-way because the pipeline did not curate directions.

reaction | equation | compartment | EC | gene rule | PMID
S-adenosylmethioninamine:spermidine 3-aminopropyltransferase | H(+) + 5'-S-methyl-5'-thioadenosine + spermine(4+) ⇌ spermidine(3+) + S-adenosylmethioninaminium | intracellular | 2.5.1.16, 2.5.1.22 | Thena_0739 or Thena_1255 or MetaCyc_GH4R_1302_MONOMER | -
S-adenosylmethioninamine:putrescine 3-aminopropyltransferase | H(+) + spermidine(3+) + 5'-S-methyl-5'-thioadenosine ⇌ putrescine + S-adenosylmethioninaminium | intracellular | 2.5.1.16 | Thena_0739 or Thena_1255 or MetaCyc_GH4R_762_MONOMER or MetaCyc_GH4R_1302_MONOMER | -
S-adenosylmethioninamine:cadaverine 3-aminopropyltransferase | H(+) + 5'-S-methyl-5'-thioadenosine + aminopropylcadaverine ⇌ S-adenosylmethioninaminium + cadaverine | intracellular | 2.5.1.16 | Thena_0739 or Thena_1255 | -
(5-Glutamyl)-peptide:amino-acid 5-glutamyltransferase | H2O + R-S-Glutathione ⇌ H(+) + R-S-Cysteinylglycine + L-glutamate | intracellular | 2.3.2.2 | Thena_0049 | -
glutathione gamma-glutamylaminopeptidase | H2O + glutathione ⇌ L-cysteinylglycine + L-glutamate | intracellular | 2.3.2.2, 3.4.11.4, 3.4.19.13 | Thena_0049 | -
glutathione:L-amino-acid 5-glutamyltransferase | H(+) + an L-amino acid + glutathione ⇌ 5-L-glutamyl amino acid + L-cysteinylglycine | intracellular | 2.3.2.2 | Thena_0049 or MetaCyc_GH4R_49_MONOMER | -
(5-L-Glutamyl)-L-amino-acid 5-glutamyltransferase (cyclizing) | H(+) + an L-amino acid + 5-oxo-L-prolinate ⇌ 5-L-glutamyl amino acid | intracellular | 2.3.2.4 | - | -
L-cysteinylglycine dipeptidase | H2O + L-cysteinylglycine ⇌ glycine + L-cysteine zwitterion | intracellular | 3.4.11.1, 3.4.11.2, 3.4.11.23, 3.4.13.-, 3.4.13.18, 3.4.13.3 | - | -
5-oxo-L-proline amidohydrolase (ATP-hydrolysing) | 2 H2O + ATP + 5-oxo-L-prolinate ⇌ H(+) + ADP + L-glutamate + phosphate | intracellular | 3.5.2.9 | - | -
Isocitrate:NADP+ oxidoreductase (decarboxylating) | CO(2) + 2-oxoglutarate + NADPH ⇌ NADP(+) + isocitrate(3-) | intracellular | 1.1.1.42 | Thena_1096 | -
D-glucose-6-phosphate:NADP+ 1-oxidoreductase | H(+) + 6-O-phosphono-D-glucono-1,5-lactone + NADPH ⇌ NADP(+) + beta-D-glucose 6-phosphate(2-) | intracellular | 1.1.1.49 | - | -
6-phospho-D-gluconate:NADP+ 2-oxidoreductase (decarboxylating) | CO(2) + D-ribulose 5-phosphate(2-) + NADPH ⇌ 6-phosphonatooxy-D-gluconate + NADP(+) | intracellular | 1.1.1.-, 1.1.1.44 | - | -

Subsystem: Glutathione metabolism